Anthocyanin biosynthesis in Lactobacillus acidophilus
Subsystem of Lactobacillus acidophilus CIRM-BIA 445 (Tjmoutinho/Lactobacillus), a genome-scale metabolic model of Lactobacillus acidophilus. It holds 6 reactions and 1 gene.
The model file names no subsystems; reactions are grouped by the subsystem or pathway that their identifiers have in BiGG, VMH, KEGG or MetaCyc, so a group may be only a fragment of its pathway.

reaction | equation | compartment | EC | gene rule | PMID
hydroxycinnamoyl-CoA:anthocyanidin 3,5-diglucoside 5-O-glucoside-6'''-O-hydroxycinnamoyltransferase | 4-Coumaroyl-CoA + Pelargonin <=> CoA + Pelargonidin 3-O-beta-D-glucoside 5-O-(6-coumaroyl-beta-D-glucoside) | cytosol | 2.3.1.153 | 1226678_._3_._peg_._41 | -
hydroxycinnamoyl-CoA:anthocyanidin 3,5-diglucoside 5-O-glucoside-6'''-O-hydroxycinnamoyltransferase | Caffeoyl-CoA + Cyanin <=> CoA + Cyanidin 3-glucoside 5-caffeoylglucoside | cytosol | 2.3.1.153 | 1226678_._3_._peg_._41 | -
hydroxycinnamoyl-CoA:anthocyanidin 3,5-diglucoside 5-O-glucoside-6'''-O-hydroxycinnamoyltransferase | Caffeoyl-CoA + Delphin <=> CoA + Delphinidin 3-glucoside 5-caffoyl-glucoside | cytosol | 2.3.1.153 | 1226678_._3_._peg_._41 | -
hydroxycinnamoyl-CoA:anthocyanidin 3,5-diglucoside 5-O-glucoside-6'''-O-hydroxycinnamoyltransferase | 4-Coumaroyl-CoA + Delphin <=> CoA + Delphinidin 3-O-beta-D-glucoside 5-O-(6-coumaroyl-beta-D-glucoside) | cytosol | 2.3.1.153 | 1226678_._3_._peg_._41 | -
hydroxycinnamoyl-CoA:anthocyanidin 3,5-diglucoside 5-O-glucoside-6'''-O-hydroxycinnamoyltransferase | Caffeoyl-CoA + Pelargonin <=> CoA + Pelargonidin 3-glucoside 5-caffeoylglucoside | cytosol | 2.3.1.153 | 1226678_._3_._peg_._41 | -
hydroxycinnamoyl-CoA:anthocyanidin 3,5-diglucoside 5-O-glucoside-6'''-O-hydroxycinnamoyltransferase | 4-Coumaroyl-CoA + Cyanin <=> CoA + Cyanidin 3-O-beta-D-glucoside 5-O-(6-coumaroyl-beta-D-glucoside) | cytosol | 2.3.1.153 | 1226678_._3_._peg_._41 | -